B_uniformis_HM_716 (behzadk/ParaGEM): Fatty acid activation
Organism: an organism or community that the file does not name
3 reactions and 3 genes.
The model file names no subsystems; reactions are grouped by the subsystem or pathway that their identifiers have in BiGG, VMH, KEGG or MetaCyc, so a group may be only a fragment of its pathway.

1. Fatty acid  CoA ligase  hexadecanoate (FACOAL160), EC 6.2.1.3
   ATP + CoA + Hexadecanoate (n-C16:0) -> AMP + Palmitoyl-CoA (n-C16:0CoA) + Diphosphate  (cytosol)
   Genes: EIY75765_1 or EIY76055_1 or EIY79193_1

2. Fatty acid  CoA ligase  hexadecenoate (FACOAL161)
   ATP + CoA + Hexadecenoate (n-C16:1) -> AMP + Hexadecenoyl-CoA (n-C16:1CoA) + Diphosphate  (cytosol)
   Genes: EIY75765_1 or EIY79193_1

3. Fatty acid  CoA ligase  octadecenoate (FACOAL181)
   ATP + CoA + Octadecenoate (n-C18:1) -> AMP + Octadecenoyl-CoA (n-C18:1CoA) + Diphosphate  (cytosol)
   Genes: EIY75765_1 or EIY79193_1

Genes: EIY75765_1, EIY76055_1, EIY79193_1